# Microbial metabolism in diverse environments - Pseudomonas moorei (part 2 of 3)
KEGG pathway pmor01120
Organism: Pseudomonas moorei (Prokaryotes > Bacteria > other Gammaproteobacteria > Pseudomonas)
Genes are placed on KEGG's reference pathway by orthology. The organism may not use every step.

Dimethylsulfoniopropionate (DMSP) degradation, demethylation pathway, DMSP => methanethiol (module M00990, partly present)
2. 3-(Methylthio)propanoate <=> 3-(Methylthio)propanoyl-CoA. ATP + 3-(Methylthio)propanoate + CoA <=> AMP + Diphosphate + 3-(Methylthio)propanoyl-CoA (R10820, EC 6.2.1.44). Catalysed by 3-(methylthio)propionyl---CoA ligase: PMm318_A43840.
3. 3-(Methylthio)propanoyl-CoA <=> 3-(Methylthio)acryloyl-CoA. 3-(Methylthio)propanoyl-CoA + Acceptor <=> 3-(Methylthio)acryloyl-CoA + Reduced acceptor (R11130, EC 1.3.99.41). Catalysed by 3-(methylsulfanyl)propanoyl-CoA dehydrogenase: PMm318_A07080, PMm318_A07090, PMm318_A07130, PMm318_A43660, PMm318_A43850, PMm318_A49460.
4. 3-(Methylthio)acryloyl-CoA <=> Methanethiol + Acetaldehyde. Reaction R10936. No gene is listed for this step.

Further reactions
* Acetyl-CoA <=> Malonyl-CoA. ATP + Acetyl-CoA + HCO3- <=> ADP + Orthophosphate + Malonyl-CoA (R00742, EC 6.4.1.2). Catalysed by acetyl-CoA carboxylase, biotin carboxylase subunit: accC (PMm318_A17940), PMm318_A48240; acetyl-CoA carboxylase carboxyl transferase subunit alpha: accA (PMm318_A23440); acetyl-CoA carboxylase carboxyl transferase subunit beta: accD (PMm318_A30730); acetyl-CoA carboxylase biotin carboxyl carrier protein: accB (PMm318_A17950), PMm318_A48250.
* 3-Hydroxypropionyl-CoA <=> Propenoyl-CoA. 3-Hydroxypropionyl-CoA <=> Propenoyl-CoA + H2O (R03045, EC 4.2.1.17). Catalysed by enoyl-CoA hydratase: PMm318_A41330, PMm318_A53740; 3-hydroxyacyl-CoA dehydrogenase / enoyl-CoA hydratase / 3-hydroxybutyryl-CoA epimerase: PMm318_A55010; 3-hydroxyacyl-CoA dehydrogenase / enoyl-CoA hydratase / 3-hydroxybutyryl-CoA epimerase / enoyl-CoA isomerase: fadB.
* Propenoyl-CoA <=> Propanoyl-CoA. Propanoyl-CoA + NADP+ <=> Propenoyl-CoA + NADPH + H+ (R00919, EC 1.3.1.-). Catalysed by acrylyl-CoA reductase (NADPH): PMm318_A40700.
* Acetoacetyl-CoA <=> (R)-3-Hydroxybutanoyl-CoA. (R)-3-Hydroxybutanoyl-CoA + NADP+ <=> Acetoacetyl-CoA + NADPH + H+ (R01977, EC 1.1.1.36). Catalysed by acetoacetyl-CoA reductase: PMm318_A03100.
* (R)-3-Hydroxybutanoyl-CoA <=> Crotonoyl-CoA. (R)-3-Hydroxybutanoyl-CoA <=> Crotonoyl-CoA + H2O (R03027, EC 4.2.1.55). Catalysed by 3-hydroxybutyryl-CoA dehydratase: PMm318_A60200.
* Oxaloacetate + Acetyl-CoA <=> Citrate. Citrate + CoA <=> Acetyl-CoA + H2O + Oxaloacetate (R00351, EC 2.3.3.1, 2.3.3.5). Catalysed by citrate synthase: gltA (PMm318_A56250); 2-methylcitrate synthase: prpC.
* Isocitrate <=> Oxalosuccinate. Isocitrate + NADP+ <=> Oxalosuccinate + NADPH + H+ (R01899, EC 1.1.1.42). Catalysed by isocitrate dehydrogenase: icd, PMm318_A51310.
* Oxalosuccinate <=> 2-Oxoglutarate. Oxalosuccinate <=> 2-Oxoglutarate + CO2 (R00268, EC 1.1.1.42). Catalysed by isocitrate dehydrogenase: icd, PMm318_A51310.
* 2-Oxoglutarate <=> L-Glutamate. L-Glutamate + NADP+ + H2O <=> 2-Oxoglutarate + Ammonia + NADPH + H+ (R00248, EC 1.4.1.13, 1.4.1.4). Catalysed by glutamate dehydrogenase (NADP+): gdhA (PMm318_A04200); glutamate synthase (NADPH) large chain: gltB (PMm318_A15660); glutamate synthase (NADPH) small chain: PMm318_A15670.
* trans-Cinnamate <=> cis-3-(3-Carboxyethenyl)-3,5-cyclohexadiene-1,2-diol. trans-Cinnamate + Oxygen + NADH + H+ <=> cis-3-(3-Carboxyethenyl)-3,5-cyclohexadiene-1,2-diol + NAD+ (R06783, EC 1.14.12.19). Catalysed by 3-phenylpropionate/trans-cinnamate dioxygenase ferredoxin component: PMm318_A43740.
* Acetyl phosphate <=> Acetyl-CoA. Acetyl-CoA + Orthophosphate <=> CoA + Acetyl phosphate (R00230, EC 2.3.1.8). Catalysed by phosphate acetyltransferase: pta (PMm318_A20540).
* Acetate <=> Acetyl-CoA. ATP + Acetate + CoA <=> AMP + Diphosphate + Acetyl-CoA (R00235, EC 6.2.1.1). Catalysed by acetyl-CoA synthetase: acs_1 (PMm318_A03630), acs_2 (PMm318_A37490), acsA (PMm318_A39400), PMm318_A41290, acs_3 (PMm318_A59640).
* 10-Formyltetrahydrofolate <=> 5,10-Methenyltetrahydrofolate. 5,10-Methenyltetrahydrofolate + H2O <=> 10-Formyltetrahydrofolate + H+ (R01655, EC 3.5.4.9). Catalysed by methylenetetrahydrofolate dehydrogenase (NADP+) / methenyltetrahydrofolate cyclohydrolase: folD (PMm318_A52210).
* 5,10-Methenyltetrahydrofolate <=> 5,10-Methylenetetrahydrofolate. 5,10-Methylenetetrahydrofolate + NADP+ <=> 5,10-Methenyltetrahydrofolate + NADPH (R01220, EC 1.5.1.5). Catalysed by methylenetetrahydrofolate dehydrogenase (NADP+) / methenyltetrahydrofolate cyclohydrolase: folD.
* 5,10-Methylenetetrahydrofolate <=> 5-Methyltetrahydrofolate. 5-Methyltetrahydrofolate + NAD+ <=> 5,10-Methylenetetrahydrofolate + NADH + H+ (R07168, EC 1.5.1.54). Catalysed by methylenetetrahydrofolate reductase (NADH): metF (PMm318_A08210).
* 5-Aminopentanal <=> 5-Aminopentanoate. 5-Aminopentanal + NAD+ + H2O <=> 5-Aminopentanoate + NADH + H+ (R12215, EC 1.2.1.19). Catalysed by aminobutyraldehyde dehydrogenase: patD_1 (PMm318_A22710), PMm318_A22770, patD_2 (PMm318_A26010).
* E-Phenylitaconyl-CoA <=> (2S)-[(R)-Hydroxy(phenyl)methyl]succinyl-CoA. E-Phenylitaconyl-CoA + H2O <=> (2S)-[(R)-Hydroxy(phenyl)methyl]succinyl-CoA (R05599, EC 4.2.1.180). Catalysed by (E)-benzylidenesuccinyl-CoA hydratase: PMm318_A48080.
* Nicotinate <=> 6-Hydroxynicotinate. Nicotinate + H2O + 2 Ferricytochrome <=> 6-Hydroxynicotinate + 2 Ferrocytochrome + 2 H+ (R09473, EC 1.17.2.1). Catalysed by nicotinate dehydrogenase subunit A: PMm318_A42110; nicotinate dehydrogenase subunit B: PMm318_A42100.
* D-Galactonate <=> 2-Dehydro-3-deoxy-D-galactonate. D-Galactonate <=> 2-Dehydro-3-deoxy-D-galactonate + H2O (R03033, EC 4.2.1.6). Catalysed by galactonate dehydratase: dgoD (PMm318_A27260), PMm318_A49340.
* L-Aspartate <=> 4-Phospho-L-aspartate. ATP + L-Aspartate <=> ADP + 4-Phospho-L-aspartate (R00480, EC 2.7.2.4). Catalysed by aspartate kinase: PMm318_A59460.
* 4-Phospho-L-aspartate <=> L-Aspartate 4-semialdehyde. L-Aspartate 4-semialdehyde + Orthophosphate + NADP+ <=> 4-Phospho-L-aspartate + NADPH + H+ (R02291, EC 1.2.1.11). Catalysed by aspartate-semialdehyde dehydrogenase: asd (PMm318_A30680).
* 5-Carboxymethyl-2-hydroxymuconate <=> 5-Carboxy-2-oxohept-3-enedioate (R04379, EC 5.3.3.10). Catalysed by 5-carboxymethyl-2-hydroxymuconate isomerase: PMm318_A26060.
* 2-Dehydro-3-deoxy-D-gluconate <=> 2-Dehydro-3-deoxy-6-phospho-D-gluconate. ATP + 2-Dehydro-3-deoxy-D-gluconate <=> ADP + 2-Dehydro-3-deoxy-6-phospho-D-gluconate (R01541, EC 2.7.1.45). Catalysed by 2-dehydro-3-deoxygluconokinase: PMm318_A38990.
* Oxaloacetate <=> Phosphoenolpyruvate. ATP + Oxaloacetate <=> ADP + Phosphoenolpyruvate + CO2 (R00341, EC 4.1.1.49). Catalysed by phosphoenolpyruvate carboxykinase (ATP): PMm318_A14230.
* (S)-Malate <=> Pyruvate + CO2. (S)-Malate + NADP+ <=> Pyruvate + CO2 + NADPH + H+ (R00216, EC 1.1.1.40). Catalysed by malate dehydrogenase (oxaloacetate-decarboxylating)(NADP+): PMm318_A15560.
* Thiosulfate <=> Sulfate. Thiosulfate + 5 H2O + 8 Ferricytochrome c <=> 2 Sulfate + 8 Ferrocytochrome c + 10 H+ (R10151). Catalysed by sulfur-oxidizing protein SoxY: PMm318_A46870.
* Acetaldehyde <=> Acetate. Acetaldehyde + NAD+ + H2O <=> Acetate + NADH + H+ (R00710, EC 1.2.1.3). Catalysed by aldehyde dehydrogenase (NAD+): PMm318_A41750, dhaS (PMm318_A50780).
* Acetaldehyde <=> Acetate. Acetaldehyde + NADP+ + H2O <=> Acetate + NADPH + H+ (R00711, EC 1.2.1.-). Catalysed by aldehyde dehydrogenase: PMm318_A05390, PMm318_A37470, PMm318_A46840.
* Glycolaldehyde <=> Glycolate. Glycolaldehyde + NAD+ + H2O <=> Glycolate + NADH + H+ (R01333, EC 1.2.1.21). Catalysed by lactaldehyde dehydrogenase / glycolaldehyde dehydrogenase: aldA (PMm318_A49360).
* Glycolate <=> Glyoxylate. Glycolate + NADP+ <=> Glyoxylate + NADPH + H+ (R00465, EC 1.1.1.79). Catalysed by glyoxylate/hydroxypyruvate/2-ketogluconate reductase: PMm318_A20990.
* Glycolate <=> Glyoxylate. Glycolate + Oxygen <=> Glyoxylate + Hydrogen peroxide (R00475, EC 1.1.3.15). Catalysed by glycolate dehydrogenase FAD-linked subunit: glcD (PMm318_A49100); glycolate dehydrogenase FAD-binding subunit: glcE (PMm318_A49110); glycolate dehydrogenase iron-sulfur subunit: glcF (PMm318_A49120).
* Glycolate <=> Glyoxylate. Glycolate + Acceptor <=> Glyoxylate + Reduced acceptor (R00476, EC 1.1.99.14). Catalysed by glycolate dehydrogenase FAD-linked subunit: glcD; glycolate dehydrogenase FAD-binding subunit: glcE; glycolate dehydrogenase iron-sulfur subunit: glcF.
* Glycolate <=> Glyoxylate. Glycolate + NAD+ <=> Glyoxylate + NADH + H+ (R00717, EC 1.1.1.29). Catalysed by glycerate dehydrogenase: PMm318_A02520.
* Succinate <=> Succinyl-CoA. Succinyl-CoA + Acetate <=> Acetyl-CoA + Succinate (R10343, EC 2.8.3.18). Catalysed by succinyl-CoA:acetate CoA-transferase: PMm318_A13020.
* Fumarate + Acetoacetate <=> 4-Fumarylacetoacetate. Acetoacetate + Fumarate <=> 4-Fumarylacetoacetate + H2O (R01364, EC 3.7.1.2). Catalysed by fumarylacetoacetase: fahA (PMm318_A20830).
* (S)-Malate <=> Glyoxylate. (S)-Malate + CoA <=> Acetyl-CoA + H2O + Glyoxylate (R00472, EC 2.3.3.9). Catalysed by malate synthase: PMm318_A07270.
* Pyruvate <=> Phosphoenolpyruvate. ATP + Pyruvate <=> ADP + Phosphoenolpyruvate (R00200, EC 2.7.1.40). Catalysed by pyruvate kinase: pyk_1 (PMm318_A00480), pyk_2 (PMm318_A56400).
* Phosphonoacetaldehyde <=> Acetaldehyde. Phosphonoacetaldehyde + H2O <=> Acetaldehyde + Orthophosphate (R00747, EC 3.11.1.1). Catalysed by phosphonoacetaldehyde hydrolase: PMm318_A37460, PMm318_A52080.
* Pyruvate <=> Acetyl-CoA. Pyruvate + CoA + NAD+ <=> Acetyl-CoA + CO2 + NADH + H+ (R00209, EC 1.2.1.104). Catalysed by pyruvate dehydrogenase E1 component subunit alpha: pdhA (PMm318_A39410); pyruvate dehydrogenase E1 component subunit beta: PMm318_A39420; pyruvate dehydrogenase E1 component: aceE (PMm318_A16310); dihydrolipoyl dehydrogenase: lpdA_1 (PMm318_A11680), lpdA_2 (PMm318_A47050), lpdA_3 (PMm318_A56180); pyruvate dehydrogenase E2 component (dihydrolipoyllysine-residue acetyltransferase): aceF (PMm318_A16300), PMm318_A39430, PMm318_A43410.
* Succinate semialdehyde <=> Succinate. Succinate semialdehyde + NAD+ + H2O <=> Succinate + NADH + H+ (R00713, EC 1.2.1.16). Catalysed by succinate-semialdehyde dehydrogenase / glutarate-semialdehyde dehydrogenase: gabD_1, gabD_2, gabD_3, PMm318_A49950.
* Succinate semialdehyde <=> Succinate. Succinate semialdehyde + NADP+ + H2O <=> Succinate + NADPH + H+ (R00714, EC 1.2.1.16, 1.2.1.79). Catalysed by succinate-semialdehyde dehydrogenase / glutarate-semialdehyde dehydrogenase: gabD_1, gabD_2, gabD_3, PMm318_A49950.
* (S)-3-Hydroxybutanoyl-CoA <=> Acetoacetyl-CoA. (S)-3-Hydroxybutanoyl-CoA + NADP+ <=> Acetoacetyl-CoA + NADPH + H+ (R01976, EC 1.1.1.157). Catalysed by 3-hydroxybutyryl-CoA dehydrogenase: PMm318_A31960, PMm318_A36630, PMm318_A53760.
* 4-Methylcatechol <=> 3-Methyl-cis,cis-hexadienedioate. 4-Methylcatechol + Oxygen <=> 3-Methyl-cis,cis-hexadienedioate (R05299, EC 1.13.11.1). Catalysed by catechol 1,2-dioxygenase: catA.
* 3-Methyl-cis,cis-hexadienedioate <=> 3-Methylmuconolactone (R09229, EC 5.5.1.1). Catalysed by muconate cycloisomerase: PMm318_A33190.
* L-Glutamate <=> L-Glutamine. 2 L-Glutamate + NADP+ <=> L-Glutamine + 2-Oxoglutarate + NADPH + H+ (R00114, EC 1.4.1.13). Catalysed by glutamate synthase (NADPH) large chain: gltB; glutamate synthase (NADPH) small chain: PMm318_A15670.
* L-Glutamate <=> 2-Oxoglutarate. L-Glutamate + NAD+ + H2O <=> 2-Oxoglutarate + Ammonia + NADH + H+ (R00243, EC 1.4.1.2). Catalysed by glutamate dehydrogenase: PMm318_A45730.
* 2-Oxoglutarate <=> Succinyl-CoA. 2-Oxoglutarate + CoA + NAD+ <=> Succinyl-CoA + CO2 + NADH + H+ (R08549, EC 1.2.1.105). Catalysed by 2-oxoglutarate dehydrogenase E1 component: PMm318_A56200; dihydrolipoyl dehydrogenase: lpdA_1, lpdA_2, lpdA_3; 2-oxoglutarate dehydrogenase E2 component (dihydrolipoamide succinyltransferase): odhB (PMm318_A56190).
* 4-Aminobutanoate <=> Succinate semialdehyde. 4-Aminobutanoate + 2-Oxoglutarate <=> Succinate semialdehyde + L-Glutamate (R01648, EC 2.6.1.19). Catalysed by 4-aminobutyrate aminotransferase / (S)-3-amino-2-methylpropionate transaminase / 5-aminovalerate transaminase: PMm318_A22530; 5-aminovalerate/4-aminobutyrate aminotransferase: gabT.
* L-Glutamate <=> L-Glutamyl-tRNA(Glu). tRNA(Glu) + L-Glutamate + ATP <=> L-Glutamyl-tRNA(Glu) + Diphosphate + AMP (R05578, EC 6.1.1.17). Catalysed by glutamyl-tRNA synthetase: gltX (PMm318_A30560).
* L-Glutamyl-tRNA(Glu) <=> (S)-4-Amino-5-oxopentanoate. L-Glutamyl-tRNA(Glu) + NADPH + H+ <=> (S)-4-Amino-5-oxopentanoate + tRNA(Glu) + NADP+ (R04109, EC 1.2.1.70). Catalysed by glutamyl-tRNA reductase: hemA (PMm318_A02900).
* (S)-4-Amino-5-oxopentanoate <=> 5-Aminolevulinate. 5-Aminolevulinate <=> (S)-4-Amino-5-oxopentanoate (R02272, EC 5.4.3.8). Catalysed by glutamate-1-semialdehyde 2,1-aminomutase: hemL (PMm318_A04980).
* 5-Aminolevulinate <=> Porphobilinogen. 2 5-Aminolevulinate <=> Porphobilinogen + 2 H2O (R00036, EC 4.2.1.24). Catalysed by porphobilinogen synthase: hemB_1 (PMm318_A10020), hemB_2 (PMm318_A53400).
* Porphobilinogen <=> Hydroxymethylbilane. 4 Porphobilinogen + H2O <=> Hydroxymethylbilane + 4 Ammonia (R00084, EC 2.5.1.61). Catalysed by hydroxymethylbilane synthase: hemC (PMm318_A10190).
* Hydroxymethylbilane <=> Uroporphyrinogen III. Hydroxymethylbilane <=> Uroporphyrinogen III + H2O (R03165, EC 4.2.1.75). Catalysed by uroporphyrinogen-III synthase: PMm318_A10180.
* Uroporphyrinogen III <=> Precorrin 2. 2 S-Adenosyl-L-methionine + Uroporphyrinogen III <=> 2 S-Adenosyl-L-homocysteine + Precorrin 2 (R03194, EC 2.1.1.107). Catalysed by uroporphyrin-III C-methyltransferase / precorrin-2 dehydrogenase / sirohydrochlorin ferrochelatase: cysG (PMm318_A51150); uroporphyrin-III C-methyltransferase: cobA (PMm318_A54630); uroporphyrin-III C-methyltransferase: PMm318_A10170.
* Precorrin 2 <=> Sirohydrochlorin. Precorrin 2 + NAD+ <=> Sirohydrochlorin + NADH + H+ (R03947, EC 1.3.1.76). Catalysed by uroporphyrin-III C-methyltransferase / precorrin-2 dehydrogenase / sirohydrochlorin ferrochelatase: cysG.
* Isocitrate <=> Glyoxylate. Isocitrate <=> Succinate + Glyoxylate (R00479, EC 4.1.3.1). Catalysed by isocitrate/methylisocitrate lyase: aceA.
* 3-Phospho-D-glycerate <=> 3-Phosphonooxypyruvate. 3-Phospho-D-glycerate + NAD+ <=> 3-Phosphonooxypyruvate + NADH + H+ (R01513, EC 1.1.1.95). Catalysed by D-3-phosphoglycerate dehydrogenase / 2-oxoglutarate reductase: serA (PMm318_A09280).
* D-Glyceraldehyde 3-phosphate <=> 3-Phospho-D-glycerate. D-Glyceraldehyde 3-phosphate + NADP+ + H2O <=> 3-Phospho-D-glycerate + NADPH + H+ (R01058, EC 1.2.1.9). Catalysed by glyceraldehyde-3-phosphate dehydrogenase (NADP+): PMm318_A38250.
* Glycerone phosphate <=> Methylglyoxal. Glycerone phosphate <=> Methylglyoxal + Orthophosphate (R01016, EC 4.2.3.3). Catalysed by methylglyoxal synthase: PMm318_A60450.
* D-Fructose 6-phosphate <=> D-Erythrose 4-phosphate. D-Fructose 6-phosphate + Orthophosphate <=> Acetyl phosphate + D-Erythrose 4-phosphate + H2O (R00761, EC 4.1.2.22). Catalysed by xylulose-5-phosphate/fructose-6-phosphate phosphoketolase: PMm318_A39610.
* D-Ribose 5-phosphate <=> 5-Phospho-alpha-D-ribose 1-diphosphate. ATP + D-Ribose 5-phosphate <=> AMP + 5-Phospho-alpha-D-ribose 1-diphosphate (R01049, EC 2.7.6.1). Catalysed by ribose-phosphate pyrophosphokinase: PMm318_A02940, PMm318_A39490.
* L-Serine <=> O-Acetyl-L-serine. L-Serine + Acetyl-CoA <=> O-Acetyl-L-serine + CoA (R00586, EC 2.3.1.30). Catalysed by serine O-acetyltransferase: PMm318_A14050, cysE (PMm318_A21650), PMm318_A34150.
* L-Serine <=> 5,10-Methylenetetrahydromethanopterin. L-Serine + 5,6,7,8-Tetrahydromethanopterin <=> 5,10-Methylenetetrahydromethanopterin + Glycine + H2O (R09099, EC 2.1.2.1). Catalysed by glycine hydroxymethyltransferase: PMm318_A04230, PMm318_A07530, PMm318_A50310.
* 2-Phospho-D-glycerate <=> 3-Phospho-D-glycerate (R01518, EC 5.4.2.12). Catalysed by 2,3-bisphosphoglycerate-independent phosphoglycerate mutase: gpmI (PMm318_A14880).
* 6-Phospho-D-gluconate <=> 6-Phospho-2-dehydro-D-gluconate. 6-Phospho-D-gluconate + NAD+ <=> 6-Phospho-2-dehydro-D-gluconate + NADH + H+ (R02032, EC 1.1.1.43). Catalysed by phosphogluconate 2-dehydrogenase: PMm318_A41010.
* 6-Phospho-D-gluconate <=> 6-Phospho-2-dehydro-D-gluconate. 6-Phospho-D-gluconate + NADP+ <=> 6-Phospho-2-dehydro-D-gluconate + NADPH + H+ (R02034, EC 1.1.1.43). Catalysed by phosphogluconate 2-dehydrogenase: PMm318_A41010.
* alpha-D-Glucose 6-phosphate <=> beta-D-Fructose 6-phosphate (R02740, EC 5.3.1.9). Catalysed by glucose-6-phosphate isomerase: pgi.
* Toluate <=> cis-1,2-Dihydroxy-4-methylcyclohexa-3,5-diene-1-carboxylate. Toluate + Oxygen + NADPH + H+ <=> cis-1,2-Dihydroxy-4-methylcyclohexa-3,5-diene-1-carboxylate + NADP+ (R05291, EC 1.14.12.-). Catalysed by benzoate/toluate 1,2-dioxygenase subunit alpha: benA; benzoate/toluate 1,2-dioxygenase subunit beta: benB; benzoate/toluate 1,2-dioxygenase reductase component: benC.
* cis-1,2-Dihydroxy-4-methylcyclohexa-3,5-diene-1-carboxylate <=> 4-Methylcatechol. cis-1,2-Dihydroxy-4-methylcyclohexa-3,5-diene-1-carboxylate + NADP+ <=> 4-Methylcatechol + CO2 + NADPH + H+ (R05293, EC 1.3.1.67). Catalysed by dihydroxycyclohexadiene carboxylate dehydrogenase: PMm318_A35250.
* Homogentisate <=> 4-Maleylacetoacetate. Homogentisate + Oxygen <=> 4-Maleylacetoacetate (R02519, EC 1.13.11.5). Catalysed by homogentisate 1,2-dioxygenase: hmgA (PMm318_A20820).
* 4-Maleylacetoacetate <=> 4-Fumarylacetoacetate (R03181, EC 5.2.1.2). Catalysed by maleylacetoacetate isomerase: maiA (PMm318_A20840).
* Benzene-1,2,4-triol <=> 2-Maleylacetate. Benzene-1,2,4-triol + Oxygen <=> 2-Maleylacetate (R03891, EC 1.13.11.37). Catalysed by hydroxyquinol 1,2-dioxygenase: PMm318_A50760.
* Benzene-1,2,4-triol <=> 3-Hydroxy-cis,cis-muconate. Benzene-1,2,4-triol + Oxygen <=> 3-Hydroxy-cis,cis-muconate (R04061, EC 1.13.11.37). Catalysed by hydroxyquinol 1,2-dioxygenase: PMm318_A50760.
* 3-Fumarylpyruvate <=> Fumarate + Pyruvate. 3-Fumarylpyruvate + H2O <=> Fumarate + Pyruvate (R01085, EC 3.7.1.20). Catalysed by fumarylpyruvate hydrolase: PMm318_A44180.
* 4-Hydroxybenzoate <=> Phenol. 4-Hydroxybenzoate <=> Phenol + CO2 (R01238, EC 4.1.1.61). Catalysed by flavin prenyltransferase: ubiX (PMm318_A05350).
* 3,4-Dihydroxybenzoate <=> 3-Carboxy-cis,cis-muconate. 3,4-Dihydroxybenzoate + Oxygen <=> 3-Carboxy-cis,cis-muconate (R01631, EC 1.13.11.3). Catalysed by protocatechuate 3,4-dioxygenase, alpha subunit: pcaG (PMm318_A34800); protocatechuate 3,4-dioxygenase, beta subunit: pcaH (PMm318_A34810).
* Formate <=> CO2. Formate + NAD+ <=> H+ + CO2 + NADH (R00519, EC 1.17.1.9). Catalysed by formate dehydrogenase major subunit: fdnG (PMm318_A43930), fdhF (PMm318_A53210); formate dehydrogenase iron-sulfur subunit: fdxH (PMm318_A43920), PMm318_A53200; formate dehydrogenase subunit delta: PMm318_A53220; formate dehydrogenase subunit gamma: PMm318_A43910, PMm318_A53190.
* p-Benzoquinone <=> Hydroquinone. p-Benzoquinone + NADPH + H+ <=> Hydroquinone + NADP+ (R05244, EC 1.6.5.6). Catalysed by p-benzoquinone reductase (NADPH): wrbA_2 (PMm318_A50660).
* p-Benzoquinone <=> 4-Nitrophenol. p-Benzoquinone + Nitrite + NADP+ + H2O <=> 4-Nitrophenol + Oxygen + NADPH + H+ (R05258, EC 1.14.13.167). Catalysed by 4-nitrocatechol/4-nitrophenol 4-monooxygenase: PMm318_A50590, PMm318_A50650.
* 4-Hydroxybenzoate <=> 3,4-Dihydroxybenzoate. 4-Hydroxybenzoate + Oxygen + NADPH + H+ <=> 3,4-Dihydroxybenzoate + NADP+ + H2O (R01298, EC 1.14.13.2). Catalysed by p-hydroxybenzoate 3-monooxygenase: pobA (PMm318_A00730).
* 4-Hydroxybenzoate <=> 4-Hydroxybenzoyl-CoA. 4-Hydroxybenzoyl-CoA + H2O <=> 4-Hydroxybenzoate + CoA (R01301, EC 3.1.2.23). Catalysed by 4-hydroxybenzoyl-CoA thioesterase: ybgC (PMm318_A00150).
* Benzoate <=> (1R,6S)-1,6-Dihydroxycyclohexa-2,4-diene-1-carboxylate. Benzoate + NADPH + H+ + Oxygen <=> (1R,6S)-1,6-Dihydroxycyclohexa-2,4-diene-1-carboxylate + NADP+ (R05622, EC 1.14.12.10). Catalysed by benzoate/toluate 1,2-dioxygenase subunit alpha: benA; benzoate/toluate 1,2-dioxygenase subunit beta: benB; benzoate/toluate 1,2-dioxygenase reductase component: benC.
* Methylamine <=> Formaldehyde. Methylamine + H2O + 2 Amicyanin <=> Formaldehyde + Ammonia + 2 Reduced amicyanin + 2 H+ (R00606, EC 1.4.9.1). Catalysed by quinohemoprotein amine dehydrogenase: PMm318_A29570; methylamine dehydrogenase light chain: PMm318_A34250; methylamine dehydrogenase heavy chain: PMm318_A34280.
* Formaldehyde <=> Formate. Formaldehyde + NAD+ + H2O <=> Formate + NADH + H+ (R00604, EC 1.2.1.46). Catalysed by glutathione-independent formaldehyde dehydrogenase: fdhA (PMm318_A07470).
* S-(Hydroxymethyl)glutathione <=> S-Formylglutathione. S-(Hydroxymethyl)glutathione + NAD+ <=> S-Formylglutathione + NADH + H+ (R06983, EC 1.1.1.284). Catalysed by S-(hydroxymethyl)glutathione dehydrogenase / alcohol dehydrogenase: PMm318_A23530, PMm318_A37860, PMm318_A47950, PMm318_A50380.
* S-Formylglutathione <=> Formate. S-Formylglutathione + H2O <=> Formate + Glutathione (R00527, EC 3.1.2.12). Catalysed by S-formylglutathione hydrolase: fghA (PMm318_A23540).
* Formaldehyde <=> 5,10-Methylenetetrahydromethanopterin. 5,6,7,8-Tetrahydromethanopterin + Formaldehyde <=> 5,10-Methylenetetrahydromethanopterin + H2O (R08058, EC 4.2.1.147). Catalysed by 5,6,7,8-tetrahydromethanopterin hydro-lyase: fae (PMm318_A49650).
* Toluene <=> o-Cresol. Toluene + Oxygen + NADH + H+ <=> o-Cresol + NAD+ + H2O (R03560, EC 1.14.13.243). Catalysed by phenol/toluene 2-monooxygenase (NADH) P3/A3: PMm318_A35580; phenol/toluene 2-monooxygenase (NADH) P1/A1: PMm318_A35560; phenol/toluene 2-monooxygenase (NADH) P2/A2: PMm318_A35570; phenol/toluene 2-monooxygenase (NADH) P4/A4: PMm318_A35590; phenol/toluene 2-monooxygenase (NADH) P5/A5: PMm318_A35600; phenol/toluene 2-monooxygenase (NADH) P0/A0: PMm318_A35550.
* o-Cresol <=> 2,3-Dihydroxytoluene. o-Cresol + Oxygen + NADH + H+ <=> 2,3-Dihydroxytoluene + NAD+ + H2O (R03608, EC 1.14.13.243). Catalysed by phenol/toluene 2-monooxygenase (NADH) P3/A3: PMm318_A35580; phenol/toluene 2-monooxygenase (NADH) P1/A1: PMm318_A35560; phenol/toluene 2-monooxygenase (NADH) P2/A2: PMm318_A35570; phenol/toluene 2-monooxygenase (NADH) P4/A4: PMm318_A35590; phenol/toluene 2-monooxygenase (NADH) P5/A5: PMm318_A35600; phenol/toluene 2-monooxygenase (NADH) P0/A0: PMm318_A35550.
* D-Gluconic acid <=> 6-Phospho-D-gluconate. ATP + D-Gluconic acid <=> ADP + 6-Phospho-D-gluconate (R01737, EC 2.7.1.12). Catalysed by gluconokinase: PMm318_A60060.
* D-Gluconic acid <=> 2-Keto-D-gluconic acid. D-Gluconic acid + NADP+ <=> 2-Keto-D-gluconic acid + NADPH + H+ (R01739, EC 1.1.1.215). Catalysed by glyoxylate/hydroxypyruvate/2-ketogluconate reductase: PMm318_A20990.
* 2-Keto-D-gluconic acid <=> 6-Phospho-2-dehydro-D-gluconate. ATP + 2-Keto-D-gluconic acid <=> ADP + 6-Phospho-2-dehydro-D-gluconate (R02658, EC 2.7.1.13). Catalysed by dehydrogluconokinase: PMm318_A41030.
* L-Aspartate 4-semialdehyde <=> (2S,4S)-4-Hydroxy-2,3,4,5-tetrahydrodipicolinate. L-Aspartate 4-semialdehyde + Pyruvate <=> (2S,4S)-4-Hydroxy-2,3,4,5-tetrahydrodipicolinate + H2O (R10147, EC 4.3.3.7). Catalysed by 4-hydroxy-tetrahydrodipicolinate synthase: dapA_1 (PMm318_A25470), dapA_2 (PMm318_A33080), dapA_3 (PMm318_A34700).
* Pimeloyl-CoA <=> 6-Carboxyhex-2-enoyl-CoA. Pimeloyl-CoA + NAD+ <=> 6-Carboxyhex-2-enoyl-CoA + NADH + H+ (R05311, EC 1.3.1.62). Catalysed by pimeloyl-CoA dehydrogenase large subunit: PMm318_A47940; pimeloyl-CoA dehydrogenase small subunit: pimD (PMm318_A47930).
* 3-Hydroxypimeloyl-CoA <=> 3-Oxopimeloyl-CoA. 3-Hydroxypimeloyl-CoA + NAD+ <=> 3-Oxopimeloyl-CoA + NADH + H+ (R05305, EC 1.1.1.35). Catalysed by 3-hydroxyacyl-CoA dehydrogenase / enoyl-CoA hydratase / 3-hydroxybutyryl-CoA epimerase: PMm318_A55010; 3-hydroxyacyl-CoA dehydrogenase / enoyl-CoA hydratase / 3-hydroxybutyryl-CoA epimerase / enoyl-CoA isomerase: fadB.
* 3-Oxopimeloyl-CoA <=> Glutaryl-CoA. 3-Oxopimeloyl-CoA + CoA <=> Glutaryl-CoA + Acetyl-CoA (R05586, EC 2.3.1.16). Catalysed by acetyl-CoA acyltransferase: PMm318_A27520, fadA, PMm318_A49430, PMm318_A52330, PMm318_A52960.
* Xanthine <=> Urate. Xanthine + NAD+ + H2O <=> Urate + NADH + H+ (R02103, EC 1.17.1.4). Catalysed by xanthine dehydrogenase small subunit: xdhA (PMm318_A54460); xanthine dehydrogenase large subunit: xdhB (PMm318_A54470).
* 5-Hydroxyisourate <=> 5-Hydroxy-2-oxo-4-ureido-2,5-dihydro-1H-imidazole-5-carboxylate. 5-Hydroxyisourate + H2O <=> 5-Hydroxy-2-oxo-4-ureido-2,5-dihydro-1H-imidazole-5-carboxylate (R06601, EC 3.5.2.17). Catalysed by 5-hydroxyisourate hydrolase: uraH_1 (PMm318_A38000), uraH_2 (PMm318_A55320).
* (S)-Allantoin <=> Allantoate. (S)-Allantoin + H2O <=> Allantoate (R02425, EC 3.5.2.5). Catalysed by allantoinase: puuE (PMm318_A55330).
* Allantoate <=> (S)-Ureidoglycolate + Urea. Allantoate + H2O <=> (S)-Ureidoglycolate + Urea (R02422, EC 3.5.3.4). Catalysed by allantoicase: alc (PMm318_A55350).
* Urea <=> HCO3- + Ammonia. Urea + 2 H2O <=> HCO3- + 2 Ammonia (R13420, EC 3.5.1.5). Catalysed by urease subunit alpha: ureC (PMm318_A17540); urease subunit beta: PMm318_A17550; urease subunit gamma: ureA (PMm318_A17580).
* Ammonia <=> L-Glutamine. ATP + L-Glutamate + Ammonia <=> ADP + Orthophosphate + L-Glutamine (R00253, EC 6.3.1.2). Catalysed by glutamine synthetase: PMm318_A09450, PMm318_A09470, glnA (PMm318_A14980), PMm318_A37220, PMm318_A41600, PMm318_A47530, PMm318_A47690, PMm318_A48780, PMm318_A59390.
* (S)-Allantoin <=> (R)(-)-Allantoin (R03925, EC 5.1.99.3). Catalysed by allantoin racemase: PMm318_A54870.
* Acrylic acid <=> Propenoyl-CoA. Acetyl-CoA + Acrylic acid <=> Acetate + Propenoyl-CoA (R05509, EC 2.8.3.12). Catalysed by glutaconate CoA-transferase, subunit B: PMm318_A24470.
* Acrylic acid <=> Acrylamide. Acrylic acid + Ammonia <=> Acrylamide + H2O (R05551, EC 3.5.1.4). Catalysed by amidase: PMm318_A24780, PMm318_A34340, PMm318_A35620.
* 3'-Phosphoadenylyl sulfate <=> Adenylyl sulfate. 3'-Phosphoadenylyl sulfate + H2O <=> Adenylyl sulfate + Orthophosphate (R00508, EC 3.1.3.7). Catalysed by 3'(2'), 5'-bisphosphate nucleotidase: cysQ (PMm318_A14380).
* O-Succinyl-L-homoserine + Hydrogen sulfide <=> L-Homocysteine + Succinate (R01288, EC 2.5.1.48, 2.5.1.-). Catalysed by cystathionine gamma-synthase: megL (PMm318_A35920); O-succinylhomoserine sulfhydrylase: PMm318_A30780.
* 3-Oxoadipate <=> 2-Maleylacetate. 3-Oxoadipate + NAD+ <=> 2-Maleylacetate + NADH + H+ (R02988, EC 1.3.1.32). Catalysed by maleylacetate reductase: PMm318_A50770.
* 3-Oxoadipate <=> 2-Maleylacetate. 3-Oxoadipate + NADP+ <=> 2-Maleylacetate + NADPH + H+ (R02989, EC 1.3.1.32). Catalysed by maleylacetate reductase: PMm318_A50770.
* Thiosulfate <=> Sulfite. Thiosulfate + Cyanide ion <=> Sulfite + Thiocyanate (R01931, EC 2.8.1.1). Catalysed by thiosulfate/3-mercaptopyruvate sulfurtransferase: PMm318_A08860, PMm318_A16770; thiosulfate sulfurtransferase: glpE (PMm318_A06790).
* Parapyruvate <=> Pyruvate. Parapyruvate <=> 2 Pyruvate (R00008, EC 4.1.3.17). Catalysed by 4-hydroxy-4-methyl-2-oxoglutarate aldolase: PMm318_A31890.
* Carbamoyl phosphate <=> Ammonia + CO2. ATP + Ammonia + HCO3- <=> ADP + Carbamoyl phosphate + H2O (R00150, EC 2.7.2.2). Catalysed by carbamate kinase: arcC (PMm318_A43630).
* D-Glucose 1-phosphate <=> UDP-glucose. UTP + D-Glucose 1-phosphate <=> Diphosphate + UDP-glucose (R00289, EC 2.7.7.9). Catalysed by UTP--glucose-1-phosphate uridylyltransferase: galU (PMm318_A40810).
* UDP-glucose <=> UDP-glucuronate. UDP-glucose + H2O + 2 NAD+ <=> UDP-glucuronate + 2 NADH + 2 H+ (R00286, EC 1.1.1.22). Catalysed by UDPglucose 6-dehydrogenase: PMm318_A41400.
* 4-Carboxy-4-hydroxy-2-oxoadipate <=> Pyruvate + Oxaloacetate. 4-Carboxy-4-hydroxy-2-oxoadipate <=> Oxaloacetate + Pyruvate (R00350, EC 4.1.3.17). Catalysed by 4-hydroxy-4-methyl-2-oxoglutarate aldolase: PMm318_A31890.
* O-Phospho-L-serine <=> L-Serine. O-Phospho-L-serine + H2O <=> L-Serine + Orthophosphate (R00582, EC 3.1.3.3). Catalysed by phosphoserine phosphatase: serB (PMm318_A16750); phosphoserine / homoserine phosphotransferase: thrH (PMm318_A54840).
* (R)-Lactate <=> Pyruvate. (R)-Lactate + NAD+ <=> Pyruvate + NADH + H+ (R00704, EC 1.1.1.28). Catalysed by D-lactate dehydrogenase: PMm318_A59060.
* Ethanol <=> Acetaldehyde. Ethanol + NADP+ <=> Acetaldehyde + NADPH + H+ (R00746, EC 1.1.1.2). Catalysed by alcohol dehydrogenase (NADP+): yahK (PMm318_A42180).
* Ethanol <=> Acetaldehyde. Ethanol + NAD+ <=> Acetaldehyde + NADH + H+ (R00754, EC 1.1.1.1). Catalysed by S-(hydroxymethyl)glutathione dehydrogenase / alcohol dehydrogenase: PMm318_A23530, PMm318_A37860, PMm318_A47950, PMm318_A50380; alcohol dehydrogenase, propanol-preferring: PMm318_A37650; alcohol dehydrogenase: yiaY_2 (PMm318_A24970).
* D-Fructose 1-phosphate <=> Glycerone phosphate. D-Fructose 1-phosphate <=> Glycerone phosphate + D-Glyceraldehyde (R02568, EC 4.1.2.13). Catalysed by fructose-bisphosphate aldolase, class II: fba.
* alpha-D-Glucose <=> beta-D-Glucose (R01602, EC 5.1.3.3). Catalysed by aldose 1-epimerase: PMm318_A46770.
* beta-D-Glucose <=> beta-D-Glucose 6-phosphate. ATP + beta-D-Glucose <=> ADP + beta-D-Glucose 6-phosphate (R01600, EC 2.7.1.2). Catalysed by glucokinase: PMm318_A60420.
* alpha-D-Glucose <=> alpha-D-Glucose 6-phosphate. ATP + alpha-D-Glucose <=> ADP + alpha-D-Glucose 6-phosphate (R01786, EC 2.7.1.2). Catalysed by glucokinase: PMm318_A60420.
* D-Glucose 1-phosphate <=> alpha-D-Glucose 6-phosphate (R00959, EC 5.4.2.2). Catalysed by phosphoglucomutase: pgm (PMm318_A44100); phosphomannomutase / phosphoglucomutase: PMm318_A10700.
* Butanal <=> Butanoyl-CoA. Butanal + CoA + NAD+ <=> Butanoyl-CoA + NADH + H+ (R01172, EC 1.2.1.10, 1.2.1.87). Catalysed by acetaldehyde/propanal dehydrogenase: PMm318_A52880.
